thiamine salvage IV (yeast) in an organism or community that the file does not name
Subsystem of GCA_025148125.1 (dienerlab/2026_strain_course), a genome-scale metabolic model of an organism or community that the file does not name. It holds 5 reactions and 5 genes.

reaction | equation | compartment | EC | gene rule | PMID
rxn02484_c0: ATP:4-amino-5-hydroxymethyl-2-methylpyrimidine 5-phosphotransferase | ATP + Toxopyrimidine => H+ + ADP + 4-Amino-5-phosphomethyl-2-methylpyrimidine | cytosol | 2.7.1.49 | CP102267_1_1875 or CP102267_1_627 | -
rxn03108_c0: ATP:4-amino-2-methyl-5-phosphomethylpyrimidine phosphotransferase | H+ + ATP + 4-Amino-5-phosphomethyl-2-methylpyrimidine <=> ADP + 4-Amino-2-methyl-5-diphosphomethylpyrimidine | cytosol | 2.7.4.7 | CP102267_1_1875 or CP102267_1_627 | -
rxn02305_c0: 2-methyl-4-amino-5-hydroxymethylpyrimidine-diphosphate:4-methyl-5-(2-phosphoethyl)-thiazole 2-methyl-4-aminopyridine-5-methenyltransferase | 4-Methyl-5--2-phosphoethyl-thiazole + 4-Amino-2-methyl-5-diphosphomethylpyrimidine => PPi + Thiamine phosphate | cytosol | 2.5.1.3 | CP102267_1_1876 or CP102267_1_626 | -
rxn01539_c0: thiamin monophosphate phosphohydrolase | H2O + Thiamine phosphate => Phosphate + Thiamin | cytosol | 3.1.3.100 | CP102267_1_3306 | -
rxn23042_c0: thiamine-phosphate diphosphorylase | H+ + 4-Amino-2-methyl-5-diphosphomethylpyrimidine + 2-(2-Carboxy-4-methylthiazol-5-yl)ethyl phosphate => PPi + CO2 + Thiamine phosphate | cytosol | 2.5.1.3 | CP102267_1_1876 or CP102267_1_626 | -

Genes: CP102267_1_3306, CP102267_1_1876, CP102267_1_626, CP102267_1_1875, CP102267_1_627